filtered-Reactions.tbl (DriesClose/Validation-PaRMMoSaHN): methylglyoxal degradation VI
Organism: an organism or community that the file does not name
5 reactions and 5 genes.

reaction | equation | compartment | EC | gene rule | PMID
rxn01305_c0: 1,2-Ethanediol:NAD+ oxidoreductase | NAD + 1,2-Ethanediol <=> H+ + NADH + Glycolaldehyde | cytosol | 1.1.1.77 | EABAIN_11850 | -
rxn01615_c0: Propane-1,2-diol:NAD+ oxidoreductase | NAD + 1,2-Propanediol <=> H+ + NADH + L-Lactaldehyde | cytosol | 1.1.1.77 | EABAIN_11850 | -
rxn15317_c0: (S)-Propane-1,2-diol:NAD+ oxidoreductase | NAD + (2S)-propane-1,2-diol <=> H+ + NADH + L-Lactaldehyde | cytosol | 1.1.1.77 | EABAIN_11850 | -
rxn02209_c0: (R)-Propane-1,2-diol:NAD+ oxidoreductase | NAD + (R)-1,2-Propanediol <=> H+ + NADH + D-Lactaldehyde | cytosol | 1.1.1.77 | EABAIN_11850 | -
rxn01831_c0: (R)-Lactaldehyde:NAD+ oxidoreductase | NAD + D-Lactaldehyde <=> H+ + NADH + 2-Oxopropanal | cytosol | 1.1.1.21, 1.1.1.139 | EABAIN_01540 or EABAIN_01890 or EABAIN_06590 or EABAIN_10490 | -

Genes: EABAIN_11850, EABAIN_01540, EABAIN_01890, EABAIN_06590, EABAIN_10490